# Tryptophan metabolism - Mycobacterium tuberculosis variant bovis BCG ATCC 35743
KEGG pathway mbx00380
Organism: Mycobacterium tuberculosis variant bovis BCG ATCC 35743 (Prokaryotes > Bacteria > Actinomycetota > Mycobacterium)
Genes are placed on KEGG's reference pathway by orthology. The organism may not use every step.
Only part of this genome's gene assignments is listed here.
Class: Metabolism > Amino acid metabolism

## Reactions
- 3-Hydroxyanthranilate => Cinnavalininate. 2 3-Hydroxyanthranilate + 4 Oxygen <=> Cinnavalininate + 2 Superoxide + 2 Hydrogen peroxide + 2 H+ (R02670, EC 1.11.1.21). Catalysed by catalase-peroxidase: BCGT_1740.
- Indole-3-acetaldehyde => Indole-3-acetate. Indole-3-acetaldehyde + NAD+ + H2O <=> Indole-3-acetate + NADH + H+ (R02678, EC 1.2.1.3). Catalysed by aldehyde dehydrogenase (NAD+): BCGT_0568, BCGT_3947, BCGT_4024.
- (Indol-3-yl)acetamide => Indole-3-acetate. (Indol-3-yl)acetamide + H2O <=> Indole-3-acetate + Ammonia (R03096, EC 3.5.1.4). Catalysed by amidase: BCGT_1093, BCGT_2187, BCGT_2724, BCGT_3031, BCGT_3250.
- 2-Oxoadipate => Glutaryl-CoA. 2-Oxoadipate + CoA + NAD+ <=> Glutaryl-CoA + CO2 + NADH + H+ (R01933, EC 1.2.1.-). Catalysed by dihydrolipoyl dehydrogenase: BCGT_0236.
- Glutaryl-CoA => Crotonoyl-CoA. Glutaryl-CoA + Electron-transferring flavoprotein <=> Crotonoyl-CoA + Reduced electron-transferring flavoprotein + CO2 (R02488, EC 1.3.8.6). Catalysed by glutaryl-CoA dehydrogenase: BCGT_0170.
- Crotonoyl-CoA => (S)-3-Hydroxybutanoyl-CoA. (S)-3-Hydroxybutanoyl-CoA <=> Crotonoyl-CoA + H2O (R03026, EC 4.2.1.17). Catalysed by enoyl-CoA hydratase: BCGT_0890, BCGT_1309, BCGT_2318, BCGT_2886; 3-hydroxyacyl-CoA dehydrogenase / enoyl-CoA hydratase / 3-hydroxybutyryl-CoA epimerase: BCGT_0665.
- (S)-3-Hydroxybutanoyl-CoA => Acetoacetyl-CoA. (S)-3-Hydroxybutanoyl-CoA + NAD+ <=> Acetoacetyl-CoA + NADH + H+ (R01975, EC 1.1.1.35). Catalysed by 3-hydroxyacyl-CoA dehydrogenase / enoyl-CoA hydratase / 3-hydroxybutyryl-CoA epimerase: BCGT_0665.
- Acetoacetyl-CoA => Acetyl-CoA. 2 Acetyl-CoA <=> CoA + Acetoacetyl-CoA (R00238, EC 2.3.1.9). Catalysed by acetyl-CoA C-acetyltransferase: BCGT_0008, BCGT_0664, BCGT_0724, BCGT_0894, BCGT_1157, BCGT_1700, BCGT_3386, BCGT_3412, BCGT_3422.
- 5-Hydroxyindoleacetaldehyde => 5-Hydroxyindoleacetate. 5-Hydroxyindoleacetaldehyde + NAD+ + H2O <=> 5-Hydroxyindoleacetate + H+ + NADH (R04903, EC 1.2.1.3). Catalysed by aldehyde dehydrogenase (NAD+): BCGT_0568, BCGT_3947, BCGT_4024.
